SRR9221928.asm1 (Gibbons-Lab/2021_microbiome_course_data): Anaplerotic Reactions
Organism: an organism or community that the file does not name
5 reactions and 5 genes.
The model file names no subsystems; reactions are grouped by the subsystem or pathway that their identifiers have in BiGG, VMH, KEGG or MetaCyc, so a group may be only a fragment of its pathway.

reaction | equation | compartment | EC | gene rule | PMID
ME1: Malic enzyme (NAD) | L-Malate + NAD+ => CO2 + NADH + Pyruvate | cytosol | 1.1.1.38, 1.1.1.39 | k141_118_20 | -
ME2: Malic enzyme (NADP) | L-Malate + NADP+ => CO2 + NADPH + Pyruvate | cytosol | 1.1.1.40 | k141_118_20 | -
PPA: Inorganic diphosphatase | H2O + Diphosphate => H+ + 2 Phosphate | cytosol | 3.6.1.1 | k141_276_54 or k141_368_126 or k141_368_145 | -
PPA2: Inorganic triphosphatase | H2O + Inorganic triphosphate => H+ + Phosphate + Diphosphate | cytosol | 3.6.1.25 | k141_276_54 | -
PPCK: Phosphoenolpyruvate carboxykinase | ATP + Oxaloacetate => ADP + CO2 + Phosphoenolpyruvate | cytosol | 4.1.1.49 | k141_129_41 | -